One subsystem of AGORA2 Helicobacter pylori Hp A 27, a genome-scale metabolic model of Helicobacter pylori Hp A 27, version 2.01: 3 reactions and 4 genes.
Reactions are grouped by the subsystem they have in other AGORA2 strains.

reaction | equation | compartment | EC | gene rule | PMID
Inositol-1, 4, 5-Trisphosphate 3-Kinase | ATP + 1D-myo-inositol 1,4,5-trisphosphate(6-) → ADP + proton + 1D-myo-inositol 1,3,4,5-tetrakisphosphate(8-) | cytoplasm | - | WP_000833962.1 or DV47_RS04190 | -
myo-Inositol-hexakisphosphate 6-phosphohydrolase | Water + myo-inositol hexakisphosphate(12-) ⇌ myo-inositol 1,3,4,5,6-pentakisphosphate(10-) + hydrogenphosphate | cytoplasm | - | DV47_RS05645 | -
ATP:1-phosphatidyl-1D-myo-inositol-4-phosphate 5-phosphotransferase | ATP + 1-phosphatidyl-1D-myo-inositol 4-phosphate(3-) ⇌ ADP + proton + phosphatidylinositol 4,5-bisphosphate | cytoplasm | - | WP_001164277.1 | -

Genes: WP_000833962.1, DV47_RS04190, DV47_RS05645, WP_001164277.1

Subsystem: Inositol phosphate metabolism